# DNA replication - Plantactinospora sp. KBS50
KEGG pathway plk03030
Organism: Plantactinospora sp. KBS50 (Prokaryotes > Bacteria > Actinomycetota > Plantactinospora)
The steps and any description are KEGG's general ones. This genome's genes are matched to them by orthology.
Class: Genetic Information Processing > Replication and repair

Genes:
- CIK06_13920: hypothetical protein [K02342; EC 2.7.7.7]
- CIK06_20725: endonuclease [K02342; EC 2.7.7.7]
- CIK06_20270: DNA polymerase III subunit alpha [K02337; EC 2.7.7.7]
- CIK06_27410: DNA polymerase III subunit gamma/tau [K02343; EC 2.7.7.7]
- holB (CIK06_02290): DNA polymerase III subunit delta' [K02341; EC 2.7.7.7]
- holA (CIK06_22080): DNA polymerase III subunit delta [K02340; EC 2.7.7.7]
- CIK06_00010: DNA polymerase III subunit beta [K02338; EC 2.7.7.7]
- dnaB (CIK06_28785): replicative DNA helicase [K02314; EC 5.6.2.3]
- CIK06_21780: DNA primase [K02316; EC 2.7.7.101]
- CIK06_22580: hypothetical protein [K03111]
- CIK06_28805: single-stranded DNA-binding protein [K03111]
- CIK06_13140: ribonuclease HI [K03469; EC 3.1.26.4]
- CIK06_21145: bifunctional RNase H/acid phosphatase [K22316; EC 3.1.26.4, 3.1.3.73]
- CIK06_07190: ribonuclease HII [K03470; EC 3.1.26.4]
- CIK06_19970: DNA polymerase I [K02335; EC 2.7.7.7]
